iECB_1328 (pascalaldo/bigg_models_data): Lipopolysaccharide Biosynthesis   Recycling
Organism: an organism or community that the file does not name
6 reactions and 3 genes.

reaction | equation | compartment | EC | gene rule | PMID
glucosyltransferase I LPS R1 core synthesis | R1 glucosyl inner core oligosaccharide lipid A with laurate + UDPglucose -> H+ + R1 glucosyl glucosyl inner core oligosaccharide lipid A with laurate + UDP | cytosol | - | ECB_03480 | -
galactosyltransferase II LPS R1 core synthesis | R1 galactosyl glucosyl glucosyl glucosyl inner core oligosaccharide lipid A with laurate + UDPgalactose -> H+ + UDP + core oligosaccharide lipid A with laurate | cytosol | - | ECB_03481 | -
LPS heptose kinase II LPS core synthesis | heptosyl phospho heptosyl heptosyl kdo2 lipidA with laurate + ATP -> H+ + R1 inner core oligosaccharide lipid A E coli with laurate + ADP | cytosol | - | ECB_03482 | -
LPS heptose kinase II LPS core synthesis | heptosyl phospho heptosyl heptosyl kdo2 lipidA + ATP -> H+ + ADP + R1 inner core oligosaccharide lipid A E coli | cytosol | - | ECB_03482 | -
glucosyltransferase I LPS R1 core synthesis | UDPglucose + R1 glucosyl inner core oligosaccharide lipid A -> H+ + UDP + R1 glucosyl glucosyl inner core oligosaccharide lipid A | cytosol | - | ECB_03480 | -
galactosyltransferase II LPS R1 core synthesis | UDPgalactose + R1 galactosyl glucosyl glucosyl glucosyl inner core oligosaccharide lipid A -> H+ + UDP + core oligosaccharide lipid A | cytosol | - | ECB_03481 | -

Genes: ECB_03480, ECB_03481, ECB_03482